Lactobacillus crispatus strain OAB24-B (Tjmoutinho/Lactobacillus): Fatty acid elongation
Organism: Lactobacillus crispatus
6 reactions and 1 gene.
The model file names no subsystems; reactions are grouped by the subsystem or pathway that their identifiers have in BiGG, VMH, KEGG or MetaCyc, so a group may be only a fragment of its pathway.

1. Hexanoyl-CoA:acetyl-CoA C-acyltransferase (rxn03248_c), EC 2.3.1.16
   Acetyl-CoA + Hexanoyl-CoA <=> CoA + 3-Oxooctanoyl-CoA  (cytosol)
   Genes: 47770__SBML_DOT+SBML_DOT__peg_._351

2. Octanoyl-CoA:acetyl-CoA C-acyltransferase (rxn02680_c), EC 2.3.1.16
   Acetyl-CoA + Octanoyl-CoA <=> CoA + 3-Oxodecanoyl-CoA  (cytosol)
   Genes: 47770__SBML_DOT+SBML_DOT__peg_._351

3. myristoyl-CoA:acetylCoA C-myristoyltransferase (rxn02804_c), EC 2.3.1.155, 2.3.1.16
   Acetyl-CoA + Myristoyl-CoA <=> CoA + 3-Oxopalmitoyl-CoA  (cytosol)
   Genes: 47770__SBML_DOT+SBML_DOT__peg_._351

4. Decanoyl-CoA:acetyl-CoA C-acyltransferase (rxn03243_c), EC 2.3.1.16
   Acetyl-CoA + Decanoyl-CoA <=> CoA + 3-Oxododecanoyl-CoA  (cytosol)
   Genes: 47770__SBML_DOT+SBML_DOT__peg_._351

5. butanoyl-CoA:acetyl-CoA C-butanoyltransferase (rxn00874_c), EC 2.3.1.16, 2.3.1.9
   Acetyl-CoA + Butyryl-CoA <=> CoA + 3-Oxohexanoyl-CoA  (cytosol)
   Genes: 47770__SBML_DOT+SBML_DOT__peg_._351 or 47770__SBML_DOT+SBML_DOT__peg_._351

6. Lauroyl-CoA:acetyl-CoA C-acyltransferase (rxn06510_c), EC 2.3.1.16
   Acetyl-CoA + Lauroyl-CoA <=> CoA + 3-Oxotetradecanoyl-CoA  (cytosol)
   Genes: 47770__SBML_DOT+SBML_DOT__peg_._351